One subsystem of Achromobacter xylosoxidans GCA_013282255.1 (cristalzucsd/Achromobacter_xylosoxidans), a genome-scale metabolic model of Achromobacter xylosoxidans: 27 reactions and 22 genes.
The model file names no subsystems; reactions are grouped by the subsystem or pathway that their identifiers have in BiGG, VMH, KEGG or MetaCyc, so a group may be only a fragment of its pathway.

1. Dihydroorotase, EC 3.5.2.3
   (S)-Dihydroorotate + H2O ⇌ H+ + N-Carbamoyl-L-aspartate  (cytoplasm)
   Genes: G_QKI76481__46__1

2. Orotidine-5'-phosphate decarboxylase, EC 4.1.1.23
   H+ + Orotidine 5'-phosphate → UMP + CO2  (cytoplasm)
   Genes: G_QKI74895__46__1

3. Orotate phosphoribosyltransferase, EC 2.4.2.10
   Orotidine 5'-phosphate + Diphosphate ⇌ 5-Phospho-alpha-D-ribose 1-diphosphate + Orotate  (cytoplasm)
   Genes: G_QKI75437__46__1

4. Glutamine phosphoribosyldiphosphate amidotransferase, EC 2.4.2.14
   L-Glutamine + H2O + 5-Phospho-alpha-D-ribose 1-diphosphate → Diphosphate + L-Glutamate + 5-Phospho-beta-D-ribosylamine  (cytoplasm)
   Genes: G_QKI78017__46__1 or G_QKI78017__46__1

5. Phosphoribosylglycinamide synthase, EC 6.3.4.13
   ATP + Glycine + 5-Phospho-beta-D-ribosylamine ⇌ H+ + ADP + Phosphate + N1-(5-Phospho-D-ribosyl)glycinamide  (cytoplasm)
   Genes: G_QKI77517__46__1

6. Phosphoribosylglycinamide formyltransferase, EC 2.1.2.2
   10-Formyltetrahydrofolate + N1-(5-Phospho-D-ribosyl)glycinamide ⇌ H+ + 5,6,7,8-Tetrahydrofolate + N2-Formyl-N1-(5-phospho-D-ribosyl)glycinamide  (cytoplasm)
   Genes: G_QKI79155__46__1

7. Phosphoribosylformylglycinamidine synthase, EC 6.3.5.3
   ATP + L-Glutamine + H2O + N2-Formyl-N1-(5-phospho-D-ribosyl)glycinamide → 2-(Formamido)-N1-(5-phospho-D-ribosyl)acetamidine + H+ + ADP + Phosphate + L-Glutamate  (cytoplasm)
   Genes: G_QKI78935__46__1 or G_QKI78935__46__1

8. Phosphoribosylaminoimidazole synthase, EC 6.3.3.1
   2-(Formamido)-N1-(5-phospho-D-ribosyl)acetamidine + ATP → 2 H+ + ADP + 5-amino-1-(5-phospho-D-ribosyl)imidazole + Phosphate  (cytoplasm)
   Genes: G_QKI76595__46__1

9. Phosphoribosylaminoimidazole carboxylase, EC 6.3.4.18
   5-amino-1-(5-phospho-D-ribosyl)imidazole + ATP + Bicarbonate → H+ + ADP + Phosphate + 5-phosphoribosyl-5-carboxyaminoimidazole  (cytoplasm)
   Genes: G_QKI74526__46__1

10. Phosphoribosylaminoimidazole carboxylase (mutase rxn), EC 5.4.99.18
   5-amino-1-(5-phospho-D-ribosyl)imidazole-4-carboxylate ⇌ 5-phosphoribosyl-5-carboxyaminoimidazole  (cytoplasm)
   Genes: G_QKI74527__46__1

11. Phosphoribosylaminoimidazolecarboxamide formyltransferase, EC 2.1.2.3
   10-Formyltetrahydrofolate + 5-Amino-1-(5-Phospho-D-ribosyl)imidazole-4-carboxamide ⇌ 5,6,7,8-Tetrahydrofolate + 5-Formamido-1-(5-phospho-D-ribosyl)imidazole-4-carboxamide  (cytoplasm)
   Genes: G_QKI76692__46__1

12. IMP cyclohydrolase, EC 2.1.2.3, 3.5.4.10
   IMP + H2O ⇌ 5-Formamido-1-(5-phospho-D-ribosyl)imidazole-4-carboxamide  (cytoplasm)
   Genes: G_QKI76692__46__1

13. GAR transformylase-T, EC 2.1.2.-
   ATP + Formate + N1-(5-Phospho-D-ribosyl)glycinamide → H+ + ADP + Phosphate + N2-Formyl-N1-(5-phospho-D-ribosyl)glycinamide  (cytoplasm)
   Genes: G_QKI75403__46__1

14. Dihydoorotic acid dehydrogenase (quinone8)
   (S)-Dihydroorotate + Ubiquinone-8 → Ubiquinol-8 + Orotate  (cytoplasm)
   Genes: G_QKI76718__46__1

15. CTP synthase (glutamine), EC 6.3.4.2
   ATP + UTP + L-Glutamine + H2O → 2 H+ + CTP + ADP + Phosphate + L-Glutamate  (cytoplasm)
   Genes: G_QKI77148__46__1

16. Aspartate carbamoyltransferase, EC 2.1.3.2
   L-Aspartate + Carbamoyl phosphate → H+ + Phosphate + N-Carbamoyl-L-aspartate  (cytoplasm)
   Genes: G_QKI76282__46__1 or G_QKI77357__46__1

17. Phosphoribosylaminoimidazolesuccinocarboxamide synthase, EC 6.3.2.6
   L-Aspartate + 5-amino-1-(5-phospho-D-ribosyl)imidazole-4-carboxylate + ATP → H+ + ADP + Phosphate + (S)-2-[5-Amino-1-(5-phospho-D-ribosyl)imidazole-4-carboxamido]succinate  (cytoplasm)
   Genes: G_QKI74530__46__1

18. Adenylosuccinate lyase, EC 4.3.2.2
   (S)-2-[5-Amino-1-(5-phospho-D-ribosyl)imidazole-4-carboxamido]succinate ⇌ 5-Amino-1-(5-Phospho-D-ribosyl)imidazole-4-carboxamide + Fumarate  (cytoplasm)
   Genes: G_QKI77411__46__1

19. Adenylsuccinate lyase, EC 4.3.2.2
   N6-(1,2-Dicarboxyethyl)-AMP ⇌ Fumarate + AMP  (cytoplasm)
   Genes: G_QKI77411__46__1

20. Fumarate dependent DHORD, EC 1.3.98.1
   (S)-Dihydroorotate + Fumarate → Orotate + Succinate  (cytoplasm)

21. Purine Nucleoside Phorphoramidase
   GMP-N-?-(N-?-acetyl lysine methyl ester) 5'-phosphoramidate + H2O → N-?-acetyl lysine methyl ester + GMP  (cytoplasm)
   Genes: G_QKI75889__46__1

22. GMP reductase, EC 1.7.1.7
   2 H+ + GMP + NADPH → IMP + Ammonium + NADP+  (cytoplasm)
   Genes: G_QKI78848__46__1

23. IMP dehydrogenase, EC 1.1.1.205
   IMP + NAD+ + H2O → H+ + Xanthosine 5'-phosphate + NADH  (cytoplasm)
   Genes: G_QKI78848__46__1

24. GMP synthase, EC 6.3.5.2
   ATP + L-Glutamine + Xanthosine 5'-phosphate + H2O → 2 H+ + Diphosphate + L-Glutamate + GMP + AMP  (cytoplasm)
   Genes: G_QKI78847__46__1

25. GMP synthase, EC 6.3.5.2
   Ammonium + ATP + Xanthosine 5'-phosphate → 2 H+ + Diphosphate + GMP + AMP  (cytoplasm)
   Genes: G_QKI78847__46__1

26. Adenylosuccinate synthase, EC 6.3.4.4
   L-Aspartate + IMP + GTP → 2 H+ + Phosphate + GDP + N6-(1,2-Dicarboxyethyl)-AMP  (cytoplasm)
   Genes: G_QKI77584__46__1

27. Dihydroorotic acid (menaquinone-8)
   (S)-Dihydroorotate + Menaquinone 8 → Menaquinol 8 + Orotate  (cytoplasm)

Subsystem: Purine and Pyrimidine Biosynthesis